AGORA2 Escherichia coli PA5: Glutamate metabolism
Organism: Escherichia coli PA5
10 reactions and 17 genes.

1. glutamate racemase, EC 5.1.1.3
   D-Glutamate <-> L-glutamate  (cytosol)
   Genes: 1005490.3.4783.peg
   MetaNetX MNXR31606

2. 4-aminobutyrate transaminase, EC 2.6.1.19
   4-Aminobutanoate + 2-Oxoglutarate <-> L-glutamate + Succinic semialdehyde  (cytosol)
   Genes: ECPA5_RS16260 or ECPA5_RS08830
   MetaNetX MNXR30569

3. L-Alanine Transaminase, EC 2.6.1.2
   2-Oxoglutarate + L-alanine <-> L-glutamate + Pyruvate  (cytosol)
   Genes: 1005490.3.2970.peg
   Rhea 19456; KEGG R00258; MetaNetX MNXR95698

4. Glutamine Synthetase, EC 6.3.1.2
   ATP + L-glutamate + Ammonium -> ADP + L-glutamine + H+ + phosphate  (cytosol)
   Genes: 1005490.3.4668_18.peg
   Rhea 16172; KEGG R00253; MetaNetX MNXR100024

5. glutaminase, EC 1.4.1.13, 1.4.7.1, 3.5.1.2, 3.5.1.38, 4.3.3.6, 6.3.4.2, 6.3.5.2, 6.3.5.4, 6.3.5.5
   L-glutamine + H2O -> L-glutamate + Ammonium  (cytosol)
   Genes: 1005490.3.1995.peg or 1005490.3.562.peg
   Rhea 15892; KEGG R00256; MetaNetX MNXR100030

6. Glutamate Decarboxylase, EC 4.1.1.15
   L-glutamate + H+ -> 4-Aminobutanoate + CO2  (cytosol)
   Genes: ECPA5_RS04585 or ECPA5_RS15500 or ECPA5_RS15490 or ECPA5_RS04580
   Rhea 17788; KEGG R00261; MetaNetX MNXR95942

7. L-Glutamate:NADP+ oxidoreductase (transaminating), EC 1.4.1.13
   2 L-glutamate + NADP+ <-> 2-Oxoglutarate + L-glutamine + H+ + NADPH  (cytosol)
   Genes: (ECPA5_RS08970 or ECPA5_RS06080) and ECPA5_RS06085
   MetaNetX MNXR31609

8. glutamate synthase (NADH2), EC 1.4.1.13
   2-Oxoglutarate + L-glutamine + H+ + NADH -> 2 L-glutamate + NAD+  (cytosol)
   Genes: 1005490.3.3951_1.peg or 1005490.3.3952_2.peg
   MetaNetX MNXR31608

9. 1-pyrroline-5-carboxylate dehydrogenase, EC 1.5.1.12
   1-Pyrroline-5-carboxylate + 2 H2O + NAD+ -> L-glutamate + H+ + NADH  (cytosol)
   Genes: ECPA5_RS19165
   MetaNetX MNXR69619

10. 1-pyrroline-5-carboxylate dehydrogenase, EC 1.5.1.12
   L-Glutamate 5-semialdehyde + H2O + NAD+ -> L-glutamate + 2 H+ + NADH  (cytosol)
   Genes: ECPA5_RS19165
   MetaNetX MNXR32297